metacyc:6-hydroxymethyl-dihydropterin diphosphate biosynthesis I in Pseudomonas putida KT2440
Subsystem of Pseudomonas putida KT2440 merged with RP_model_1_4 (brsynth/rptools), a genome-scale metabolic model of Pseudomonas putida KT2440. It holds 3 reactions and 4 genes.

1. R35832EE3, EC 3.5.4.16
   H2O + GTP → H(+) + formate + 7,8-dihydroneopterin 3'-triphosphate  (cytoplasm)
   Genes: GCH11_PSEPK or GCH12_PSEPK

2. R2E73F0DF, EC 3.6.1.67
   H2O + 7,8-dihydroneopterin 3'-triphosphate → H(+) + diphosphate + 7,8-dihydroneopterin 3'-phosphate  (cytoplasm)
   Genes: Q88CP1_PSEPK or Q88F38_PSEPK

3. R886517A4, EC 3.6.1.-
   7,8-dihydroneopterin 3'-phosphate + H2O → 7,8-dihydroneopterin + phosphate  (cytoplasm)
   Genes: Q88CP1_PSEPK or Q88F38_PSEPK

Genes: Q88CP1_PSEPK, Q88F38_PSEPK, GCH11_PSEPK, GCH12_PSEPK